Fatty Acid Biosynthesis in Yarrowia lipolytica
Subsystem of Genome-scale model of Yarrowia lipolytica W29 (yhong075-sketch/iyali26_gem), a genome-scale metabolic model of Yarrowia lipolytica. It holds 16 reactions and 6 genes.

1. fatty acyl ACP hydrolase (R2217), EC 1.1.1.100, 1.3.1.9, 2.3.1.38, 2.3.1.39, 2.3.1.41, 2.3.1.86, 3.1.2.14, 4.2.1.59
   H2O + Octanoyl_ACP → octanoate + ACP  (cytoplasm)
   Genes: COBRAProtein878 and YALI1_B25427g

2. fatty acyl ACP synthase n C100ACP mitochondrial (R2218)
   2 H+_p+1 + 2 NADPH + carboxyacetyl-ACP + octanoyl-ACP → H2O + CO2 + 2 NADP(+)_C21H28N7O17P3 + ACP1 + Decanoyl_ACP  (mitochondria)
   Genes: YALI1_D18037g and YALI1_D32594g and YALI1_F38317g and YALI1_C27933g

3. fatty acyl ACP synthase n C120ACP mitochondrial (R2221)
   2 H+_p+1 + 2 NADPH + carboxyacetyl-ACP + Decanoyl_ACP → H2O + CO2 + 2 NADP(+)_C21H28N7O17P3 + ACP1 + Dodecanoyl_ACP  (mitochondria)
   Genes: YALI1_D18037g and YALI1_D32594g and YALI1_F38317g and YALI1_C27933g

4. fatty acyl ACP synthase n C140ACP mitochondrial (R2224)
   2 H+_p+1 + 2 NADPH + carboxyacetyl-ACP + Dodecanoyl_ACP → H2O + CO2 + 2 NADP(+)_C21H28N7O17P3 + ACP1 + Myristoyl_ACP  (mitochondria)
   Genes: YALI1_D18037g and YALI1_D32594g and YALI1_F38317g and YALI1_C27933g

5. fatty acyl ACP synthase n C160ACP mitochondrial (R2230)
   2 H+_p+1 + 2 NADPH + carboxyacetyl-ACP + Myristoyl_ACP → H2O + CO2 + 2 NADP(+)_C21H28N7O17P3 + ACP1 + Palmitoyl_ACP  (mitochondria)
   Genes: YALI1_D18037g and YALI1_D32594g and YALI1_F38317g and YALI1_C27933g

6. fatty acyl ACP synthase n C161ACP mitochondrial (R2233)
   3 H+_p+1 + oxygen + 3 NADPH + carboxyacetyl-ACP + Myristoyl_ACP → 3 H2O + CO2 + 3 NADP(+)_C21H28N7O17P3 + ACP1 + cis hexadec 9 enoyl acyl carrier protein n C161  (mitochondria)
   Genes: YALI1_D18037g and YALI1_D32594g and YALI1_F38317g and YALI1_C27933g

7. fatty acyl ACP synthase n C141ACP mitochondrial (R2227)
   3 H+_p+1 + oxygen + 3 NADPH + carboxyacetyl-ACP + Dodecanoyl_ACP → 3 H2O + CO2 + 3 NADP(+)_C21H28N7O17P3 + ACP1 + cis tetradec 7 enoyl acyl carrier protein n C141  (mitochondria)
   Genes: YALI1_D18037g and YALI1_D32594g and YALI1_F38317g and YALI1_C27933g

8. fatty acyl ACP hydrolase (R2220), EC 1.1.1.100, 1.3.1.9, 2.3.1.38, 2.3.1.39, 2.3.1.41, 2.3.1.86, 3.1.2.14, 4.2.1.59
   H2O + Decanoyl_ACP → decanoate + ACP  (cytoplasm)
   Genes: COBRAProtein878 and YALI1_B25427g

9. fatty acyl ACP hydrolase (R2223), EC 1.1.1.100, 1.3.1.9, 2.3.1.38, 2.3.1.39, 2.3.1.41, 2.3.1.86, 3.1.2.14, 4.2.1.59
   H2O + Dodecanoyl_ACP → laurate + ACP  (cytoplasm)
   Genes: COBRAProtein878 and YALI1_B25427g

10. fatty acyl ACP hydrolase (R2226), EC 1.1.1.100, 1.3.1.9, 2.3.1.38, 2.3.1.39, 2.3.1.41, 2.3.1.86, 3.1.2.14, 4.2.1.59
   H2O + Myristoyl_ACP → myristate + ACP  (cytoplasm)
   Genes: COBRAProtein878 and YALI1_B25427g

11. fatty acyl ACP hydrolase (R2229), EC 1.1.1.100, 1.3.1.9, 2.3.1.38, 2.3.1.39, 2.3.1.41, 2.3.1.86, 3.1.2.14, 4.2.1.59
   H2O + cis tetradec 7 enoyl acyl carrier protein n C141 → ACP + myristoleate  (cytoplasm)
   Genes: COBRAProtein878 and YALI1_B25427g

12. fatty acyl ACP hydrolase (R2232), EC 1.1.1.100, 1.3.1.9, 2.3.1.38, 2.3.1.39, 2.3.1.41, 2.3.1.86, 3.1.2.14, 4.2.1.59
   H2O + Palmitoyl_ACP → palmitate + ACP  (cytoplasm)
   Genes: COBRAProtein878 and YALI1_B25427g

13. fatty acyl ACP hydrolase (R2235), EC 1.1.1.100, 1.3.1.9, 2.3.1.38, 2.3.1.39, 2.3.1.41, 2.3.1.86, 3.1.2.14, 4.2.1.59
   H2O + cis hexadec 9 enoyl acyl carrier protein n C161 → palmitoleate + ACP  (cytoplasm)
   Genes: COBRAProtein878 and YALI1_B25427g

14. fatty acyl ACP hydrolase (R2237), EC 1.1.1.100, 1.3.1.9, 2.3.1.38, 2.3.1.39, 2.3.1.41, 2.3.1.86, 3.1.2.14, 4.2.1.59
   H2O + Octadecanoyl_ACP → stearate + ACP  (cytoplasm)
   Genes: COBRAProtein878 and YALI1_B25427g

15. fatty acyl ACP hydrolase (R2239), EC 1.1.1.100, 1.3.1.9, 2.3.1.38, 2.3.1.39, 2.3.1.41, 2.3.1.86, 3.1.2.14, 4.2.1.59
   H2O + cis octadec 11 enoyl acyl carrier protein → oleate + ACP  (cytoplasm)
   Genes: COBRAProtein878 and YALI1_B25427g

16. fatty acyl ACP hydrolase (R2241), EC 1.1.1.100, 1.3.1.9, 2.3.1.38, 2.3.1.39, 2.3.1.41, 2.3.1.86, 3.1.2.14, 4.2.1.59
   H2O + Octadecynoyl_ACP → ACP + octadecadienoate  (cytoplasm)
   Genes: COBRAProtein878 and YALI1_B25427g

Genes: COBRAProtein878, YALI1_B25427g, YALI1_D18037g, YALI1_D32594g, YALI1_F38317g, YALI1_C27933g